Arginine and proline metabolism in [Clostridium] cellulosi
Subsystem of Clostridium_cellulosi_CS-4-4_SEED_model (LuisSoares/MMinte), a genome-scale metabolic model of [Clostridium] cellulosi. It holds 20 reactions and 29 genes.
The model file names no subsystems; reactions are grouped by the subsystem or pathway that their identifiers have in BiGG, VMH, KEGG or MetaCyc, so a group may be only a fragment of its pathway.

reaction | equation | compartment | EC | gene rule | PMID
rxn05127_c0: gamma-glutamyl-gamma aminobutyric acid dehydrogenase | H2O + NADP + gamma-glutamyl-gamma-butyraldehyde -> NADPH + 2 H+ + gamma-Glutamyl-GABA | cytosol_0 | 1.2.1.- | fig|1367212.3.peg.1220 or fig|1367212.3.peg.143 | -
rxn01637_c0: N2-Acetyl-L-ornithine:2-oxoglutarate aminotransferase | 2-Oxoglutarate + N-Acetylornithine <-> L-Glutamate + 2-Acetamido-5-oxopentanoate | cytosol_0 | 2.6.1.11 | fig|1367212.3.peg.260 or fig|1367212.3.peg.4932 | -
rxn00179_c0: ATP:L-glutamate 5-phosphotransferase | ATP + L-Glutamate <-> ADP + L-Glutamyl 5-phosphate | cytosol_0 | 2.7.2.11 | fig|1367212.3.peg.1053 or fig|1367212.3.peg.2481 | -
rxn02373_c0: L glutamate 5 semialdehyde NADP 5 oxidoreductase phosphorylating | NADPH + H+ + L-Glutamyl 5-phosphate -> NADP + Phosphate + L-Glutamate5-semialdehyde | cytosol_0 | 1.2.1.41 | fig|1367212.3.peg.2480 or fig|1367212.3.peg.1462 | -
rxn02374_c0: L-glutamate 5-semialdehyde dehydratase (spontaneous) | L-Glutamate5-semialdehyde -> H2O + H+ + 1-Pyrroline-5-carboxylate | cytosol_0 | - | unknown gene | -
rxn00931_c0: L-Proline:NADP+ 5-oxidoreductase | NADP + L-Proline <-> NADPH + 2 H+ + 1-Pyrroline-5-carboxylate | cytosol_0 | 1.5.1.2 | fig|1367212.3.peg.133 or fig|1367212.3.peg.1544 | -
rxn00929_c0: L-Proline:NAD+ 5-oxidoreductase | NAD + L-Proline <-> NADH + 2 H+ + 1-Pyrroline-5-carboxylate | cytosol_0 | 1.5.1.2 | fig|1367212.3.peg.133 or fig|1367212.3.peg.1544 | -
rxn00192_c0: Acetyl-CoA:L-glutamate N-acetyltransferase | Acetyl-CoA + L-Glutamate -> CoA + H+ + N-Acetyl-L-glutamate | cytosol_0 | 2.3.1.1 | fig|1367212.3.peg.2408 or fig|1367212.3.peg.4934 | -
rxn01636_c0: N2-Acetyl-L-ornithine:L-glutamate N-acetyltransferase | L-Glutamate + N-Acetylornithine <-> Ornithine + N-Acetyl-L-glutamate | cytosol_0 | 2.3.1.35 | fig|1367212.3.peg.2408 or fig|1367212.3.peg.4934 | -
rxn00470_c0: L ornithine carboxy lyase putrescine forming | Ornithine + H+ -> CO2 + Putrescine | cytosol_0 | 4.1.1.17 | fig|1367212.3.peg.3320 or fig|1367212.3.peg.3937 | -
rxn01461_c0: L Arginine 4 aminobutanoate amidinotransferase | L-Arginine + GABA <-> Ornithine + 4-Guanidinobutanoate | cytosol_0 | 2.1.4.1 | fig|1367212.3.peg.2207 | -
rxn01019_c0: Carbamoyl-phosphate:L-ornithine carbamoyltransferase | Ornithine + Carbamoylphosphate -> Phosphate + H+ + Citrulline | cytosol_0 | 2.1.3.3 | fig|1367212.3.peg.2342 or fig|1367212.3.peg.4931 | -
rxn01917_c0: ATP:N-acetyl-L-glutamate 5-phosphotransferase | ATP + N-Acetyl-L-glutamate <-> ADP + n-acetylglutamyl-phosphate | cytosol_0 | 2.7.2.8 | (fig|1367212.3.peg.525 or fig|1367212.3.peg.4933) or (fig|1367212.3.peg.525 or fig|1367212.3.peg.4933) | -
rxn02465_c0: N acetyl L glutamate 5 semialdehyde NADP 5 oxidoreductase phosphrylating | NADPH + H+ + n-acetylglutamyl-phosphate -> NADP + Phosphate + 2-Acetamido-5-oxopentanoate | cytosol_0 | 1.2.1.38 | fig|1367212.3.peg.526 or fig|1367212.3.peg.4935 | -
rxn00405_c0: L arginine carboxy lyase agmatine forming | L-Arginine + H+ -> CO2 + Agmatine | cytosol_0 | 4.1.1.19 | fig|1367212.3.peg.673 or fig|1367212.3.peg.968 or fig|1367212.3.peg.5268 or fig|1367212.3.peg.3502 | -
rxn00858_c0: Agmatine amidinohydrolase | H2O + Agmatine -> Urea + Putrescine | cytosol_0 | 3.5.3.11 | fig|1367212.3.peg.5270 or fig|1367212.3.peg.3119 | -
rxn02359_c0: trans 4 Hydroxy L proline acceptor oxidoreductase | FAD + trans-4-Hydroxy-L-proline <-> FADH2 + 3-Hydroxy-L-1-pyrroline-5-carboxylate | cytosol_0 | 1.5.-.- | fig|1367212.3.peg.5403 | -
rxn01459_c0: 4-Aminobutyraldehyde:NAD+ oxidoreductase | H2O + NADP + 4-Aminobutanal -> NADPH + 2 H+ + GABA | cytosol_0 | 1.2.1.3 | fig|1367212.3.peg.2438 | -
rxn01851_c0: 4-aminobutanal:NAD+ 1-oxidoreductase | H2O + NAD + 4-Aminobutanal -> NADH + 2 H+ + GABA | cytosol_0 | 1.2.1.-, 1.2.1.19, 1.2.1.3 | fig|1367212.3.peg.2438 or (fig|1367212.3.peg.1220 or fig|1367212.3.peg.143) | -
rxn05126_c0: rxn05126 | H2O + NAD + gamma-glutamyl-gamma-butyraldehyde -> NADH + 2 H+ + gamma-Glutamyl-GABA | cytosol_0 | 1.2.1.- | fig|1367212.3.peg.1220 or fig|1367212.3.peg.143 | -

Genes: fig|1367212.3.peg.1053, fig|1367212.3.peg.2481, fig|1367212.3.peg.2408, fig|1367212.3.peg.4934, fig|1367212.3.peg.3320, fig|1367212.3.peg.3937, fig|1367212.3.peg.1220, fig|1367212.3.peg.143, fig|1367212.3.peg.260, fig|1367212.3.peg.4932, fig|1367212.3.peg.673, fig|1367212.3.peg.968, fig|1367212.3.peg.5268, fig|1367212.3.peg.3502, fig|1367212.3.peg.525, fig|1367212.3.peg.4933, fig|1367212.3.peg.133, fig|1367212.3.peg.1544, fig|1367212.3.peg.5403, fig|1367212.3.peg.5270, fig|1367212.3.peg.3119, fig|1367212.3.peg.2207, fig|1367212.3.peg.2438, fig|1367212.3.peg.2480, fig|1367212.3.peg.1462, fig|1367212.3.peg.526, fig|1367212.3.peg.4935, fig|1367212.3.peg.2342, fig|1367212.3.peg.4931